TETRAHYDROBIOPTERIN METABOLISM in an organism or community that the file does not name
Subsystem of reduced_model_S24 (LewisLabUCSD/iCHO3K), a genome-scale metabolic model of an organism or community that the file does not name. It holds 14 reactions and 6 genes.

1. 6,7-dihydropteridine reductase, EC 1.5.1.34
   H+ + NADH + 6,7-dihydrobiopterin -> NAD+ + tetrahydrobiopterin  (cytosol)
   Genes: Qdpr

2. NADPH:6,7-dihydropteridine oxidoreductase Folate biosynthesis EC:1.5.1.34
   H+ + NADPH + 6,7-dihydrobiopterin <-> NADP+ + tetrahydrobiopterin  (cytosol)
   Genes: Qdpr

3. GTP cyclohydrolase I, EC 3.5.4.16
   h2o + gtp c10h12n5o14p3 -> H+ + formate + 2-amino-4-hydroxy-6-(erythro-1,2,3-trihydroxypropyl)dihydropteridine triphosphate  (cytosol)
   Genes: Gch1

4. 6-pyruvoyltetrahydropterin synthase, EC 4.2.3.12
   2-amino-4-hydroxy-6-(erythro-1,2,3-trihydroxypropyl)dihydropteridine triphosphate -> inorganic triphosphate + 6-pyruvoyl-5,6,7,8-tetrahydropterin  (cytosol)
   Genes: Pts

5. sepiapterin reductase, EC 1.1.1.153
   2 H+ + 2 NADPH + 6-pyruvoyl-5,6,7,8-tetrahydropterin -> 2 NADP+ + tetrahydrobiopterin  (cytosol)
   Genes: Spr

6. 6-Lactoyl-5,6,7,8-tetrahydropterin:NADP+ 2-oxidoreductase, EC 1.1.1.153, 1.1.1.220
   H+ + NADPH + 6-pyruvoyl-5,6,7,8-tetrahydropterin -> NADP+ + 6-lactoyl-5,6,7,8-tetrahydropterin  (cytosol)
   Genes: Spr

7. L-Tryptophan,tetrahydrobiopterin:oxygen oxidoreductase (5-hydroxylating) Tryptophan metabolism EC:1.14.16.4, EC 1.1.1.153
   H+ + NADPH + 6-lactoyl-5,6,7,8-tetrahydropterin -> NADP+ + tetrahydrobiopterin  (cytosol)
   Genes: Spr

8. 2-Amino-4-hydroxy-6-(erythro-1,2,3-trihydroxypropyl) dihydropteridine triphosphate 7,8-8,9-dihydrolase Folate biosynthesis EC:3.5.4.16
   4 H+ + h2o + 2-amino-4-hydroxy-6-(erythro-1,2,3-trihydroxypropyl)dihydropteridine triphosphate <-> 2,5-diamino-6-(5-triphosphoryl-3,4-trihydroxy-2-oxopentyl)- amino-4-oxopyrimidine  (cytosol)
   Genes: Gch1

9. 2,5-diaminopyrimidine nucleoside triphosphate mutase EC:3.5.4.16
   2,5-diaminopyrimidine nucleoside triphosphate <-> 2,5-diamino-6-(5-triphosphoryl-3,4-trihydroxy-2-oxopentyl)- amino-4-oxopyrimidine  (cytosol)
   Genes: Gch1

10. GTP cyclohydrolase I, nuclear, EC 3.5.4.16
   h2o + gtp c10h12n5o14p3 -> H+ + formate + 7,8-dihydroneopterin 3'-triphosphate(4-)  (nucleus)
   Genes: Gch1

11. 6-pyruvoyltetrahydropterin synthase, nuclear, EC 4.2.3.12
   7,8-dihydroneopterin 3'-triphosphate(4-) -> triphosphate(4-) + 6-pyruvoyl-5,6,7,8-tetrahydropterin  (nucleus)
   Genes: Pts

12. sepiapterin reductase, nuclear, EC 1.1.1.153
   2 H+ + 2 nadph(-4) + 6-pyruvoyl-5,6,7,8-tetrahydropterin -> 2 nadp(-3) + tetrahydrobiopterin  (nucleus)
   Genes: Spr

13. RE0830
   tetrahydrobiopterin-4a-carbinolamine <-> h2o + 7,8-dihydrobiopterin  (cytosol)
   Genes: Pcbd1 or Pcbd2

14. GTP 7,8-8,9-dihydrolase, EC 3.5.4.16
   4 H+ + h2o + gtp c10h12n5o14p3 -> formamidopyrimidine nucleoside triphosphate  (cytosol)
   Genes: Gch1